C5-Branched dibasic acid metabolism in Nocardia brasiliensis
Subsystem of 37326.9 (emmamglass/ProbioticsAndWomensHealth), a genome-scale metabolic model of Nocardia brasiliensis. It holds 5 reactions and 8 genes.
The model file names no subsystems; reactions are grouped by the subsystem or pathway that their identifiers have in BiGG, VMH, KEGG or MetaCyc, so a group may be only a fragment of its pathway.
Identifiers like nbr:O3I_037675 are KEGG genes, often of other species, which seem to stand in for this genome's matching genes.

reaction | equation | compartment | EC | gene rule | PMID
rxn30152_c: Itaconate--CoA ligase (ADP-forming) | Itaconate + ATP + CoA <-> ADP + Phosphate + Itaconyl-CoA | cytosol | 6.2.1.5 | nbr:O3I_037675 or nbr:O3I_037670 | -
rxn01805_c: (3S)-Citramalyl-Coa Hydro-Lyase (Itaconyl-Coa-Forming) | L-Citramalyl-CoA <-> Itaconyl-CoA + H2O | cytosol | 4.2.1.56 | moy:CVS54_01932 or mip:AXH82_14610 | -
rxn00195_c: L-threo-3-Methylaspartate carboxy-aminomethylmutase | L-threo-3-Methylaspartate <-> L-Glutamate | cytosol | 5.4.99.1 | nbr:O3I_015485 or nbr:O3I_015470 | -
rxn02258_c: Succinyl-CoA:citramalate CoA-transferase | S-Citramalate + Succinyl-CoA <-> Succinate + L-Citramalyl-CoA | cytosol | 2.8.3.7 | rrs:RoseRS_4175 | -
rxn00177_c: (3S)-Citramalyl-Coa Pyruvate-Lyase (Acetyl-Coa-Forming) | L-Citramalyl-CoA <-> Pyruvate + Acetyl-CoA | cytosol | 4.1.3.24, 4.1.3.25 | abq:ABAZ39_29510 | -